# Biosynthesis of secondary metabolites - Methylomicrobium lacus (part 2 of 2)
KEGG pathway mlau01110
Organism: Methylomicrobium lacus (Prokaryotes > Bacteria > other Gammaproteobacteria > Methylomicrobium)
Derived from the reference map by orthology, which does not show that the pathway is active here.
Only part of this genome's gene assignments is listed here.

Further reactions
- 5-Amino-6-(5'-phosphoribosylamino)uracil <=> 5-Amino-6-(5'-phospho-D-ribitylamino)uracil. 5-Amino-6-(5'-phospho-D-ribitylamino)uracil + NADP+ <=> 5-Amino-6-(5'-phosphoribosylamino)uracil + NADPH + H+ (R03458, EC 1.1.1.193). Catalysed by diaminohydroxyphosphoribosylaminopyrimidine deaminase / 5-amino-6-(5-phosphoribosylamino)uracil reductase: ribD.
- 5-Amino-6-(1-D-ribitylamino)uracil + L-3,4-Dihydroxybutan-2-one 4-phosphate <=> 6,7-Dimethyl-8-(D-ribityl)lumazine. 5-Amino-6-(1-D-ribitylamino)uracil + L-3,4-Dihydroxybutan-2-one 4-phosphate <=> 6,7-Dimethyl-8-(D-ribityl)lumazine + 2 H2O + Orthophosphate (R04457, EC 2.5.1.78). Catalysed by 6,7-dimethyl-8-ribityllumazine synthase: ribE (ACEPPP_11045).
- Demethylmenaquinol <=> Menaquinol. Demethylmenaquinol + S-Adenosyl-L-methionine <=> Menaquinol + S-Adenosyl-L-homocysteine (R09736, EC 2.1.1.163). Catalysed by demethylmenaquinone methyltransferase / 2-methoxy-6-polyprenyl-1,4-benzoquinol methylase: ubiE.
- D-Fructose 6-phosphate <=> D-Mannose 6-phosphate. D-Mannose 6-phosphate <=> D-Fructose 6-phosphate (R00772, EC 5.3.1.8). Catalysed by mannose-1-phosphate guanylyltransferase / mannose-6-phosphate isomerase: ACEPPP_09070.
- D-Mannose 1-phosphate <=> GDP-mannose. GTP + D-Mannose 1-phosphate <=> Diphosphate + GDP-mannose (R00885, EC 2.7.7.13). Catalysed by mannose-1-phosphate guanylyltransferase / mannose-6-phosphate isomerase: ACEPPP_09070.
- Anthraniloyl-CoA <=> 2-Methylquinolin-4-ol. Anthraniloyl-CoA + 2 Malonyl-CoA <=> 2-Methylquinolin-4-ol + 3 CO2 + 3 CoA (R12049, EC 2.3.1.-). Catalysed by acyl carrier protein: ACEPPP_18140.
- Indoleglycerol phosphate <=> Indole. Indoleglycerol phosphate <=> Indole + D-Glyceraldehyde 3-phosphate (R02340, EC 4.2.1.20). Catalysed by tryptophan synthase alpha chain: trpA.
- L-Methionine <=> S-Adenosyl-L-methionine. Orthophosphate + Diphosphate + S-Adenosyl-L-methionine <=> ATP + L-Methionine + H2O (R00177, EC 2.5.1.6). Catalysed by S-adenosylmethionine synthetase: metK (ACEPPP_16090).
- Acetyl-CoA + Oxaloacetate <=> Citrate. Citrate + CoA <=> Acetyl-CoA + H2O + Oxaloacetate (R00351, EC 2.3.3.1). Catalysed by citrate synthase: gltA (ACEPPP_10100).
- Citrate <=> cis-Aconitate. Citrate <=> cis-Aconitate + H2O (R01325, EC 4.2.1.3). Catalysed by aconitate hydratase 2 / 2-methylisocitrate dehydratase: acnB (ACEPPP_09715); aconitate hydratase A / 2-methylisocitrate dehydratase: acnA (ACEPPP_11605).
- cis-Aconitate <=> Isocitrate. Isocitrate <=> cis-Aconitate + H2O (R01900, EC 4.2.1.3). Catalysed by aconitate hydratase 2 / 2-methylisocitrate dehydratase: acnB; aconitate hydratase A / 2-methylisocitrate dehydratase: acnA.
- L-Aspartate 4-semialdehyde <=> L-Homoserine. L-Homoserine + NAD+ <=> L-Aspartate 4-semialdehyde + NADH + H+ (R01773, EC 1.1.1.3). Catalysed by homoserine dehydrogenase: ACEPPP_14875.
- L-Aspartate 4-semialdehyde <=> L-Homoserine. L-Homoserine + NADP+ <=> L-Aspartate 4-semialdehyde + NADPH + H+ (R01775, EC 1.1.1.3). Catalysed by homoserine dehydrogenase: ACEPPP_14875.
- O-Phospho-L-homoserine <=> L-Threonine. O-Phospho-L-homoserine + H2O <=> L-Threonine + Orthophosphate (R01466, EC 4.2.3.1). Catalysed by threonine synthase: thrC (ACEPPP_14880).
- Chorismate <=> Prephenate (R01715, EC 5.4.99.5). Catalysed by chorismate mutase / prephenate dehydratase: pheA (ACEPPP_08340).
- Prephenate <=> Phenylpyruvate. Prephenate <=> Phenylpyruvate + H2O + CO2 (R01373, EC 4.2.1.51). Catalysed by chorismate mutase / prephenate dehydratase: pheA.
- Phenylpyruvate <=> L-Phenylalanine. L-Phenylalanine + 2-Oxoglutarate <=> Phenylpyruvate + L-Glutamate (R00694, EC 2.6.1.1, 2.6.1.9). Catalysed by aspartate aminotransferase: ACEPPP_00610; histidinol-phosphate aminotransferase: hisC.
- Siroheme <=> 12,18-Didecarboxysiroheme. Siroheme <=> 12,18-Didecarboxysiroheme + 2 CO2 (R12000, EC 4.1.1.111). Catalysed by siroheme decarboxylase: ACEPPP_02230, ACEPPP_02240, ACEPPP_02245.
- L-Arogenate <=> L-Phenylalanine. L-Arogenate <=> L-Phenylalanine + H2O + CO2 (R00691, EC 4.2.1.51). Catalysed by chorismate mutase / prephenate dehydratase: pheA.
- L-Glutamate + L-Cysteine => gamma-L-Glutamyl-L-cysteine. ATP + L-Glutamate + L-Cysteine <=> ADP + Orthophosphate + gamma-L-Glutamyl-L-cysteine (R00894, EC 6.3.2.2). Catalysed by glutamate---cysteine ligase: gshA (ACEPPP_11730).
- trans,trans-Farnesyl diphosphate <=> all-trans-Octaprenyl diphosphate. trans,trans-Farnesyl diphosphate + 5 Isopentenyl diphosphate <=> all-trans-Octaprenyl diphosphate + 5 Diphosphate (R09248, EC 2.5.1.90). Catalysed by octaprenyl-diphosphate synthase: ispB (ACEPPP_08930).
- Acyl-carrier protein + Malonyl-CoA <=> Malonyl-[acyl-carrier protein]. Malonyl-CoA + Acyl-carrier protein <=> CoA + Malonyl-[acyl-carrier protein] (R01626, EC 2.3.1.39). Catalysed by [acyl-carrier-protein] S-malonyltransferase: fabD (ACEPPP_04950).
- Acetyl-CoA <=> Malonyl-CoA. ATP + Acetyl-CoA + HCO3- <=> ADP + Orthophosphate + Malonyl-CoA (R00742, EC 6.4.1.2). Catalysed by acetyl-CoA carboxylase, biotin carboxylase subunit: accC (ACEPPP_10485); acetyl-CoA carboxylase carboxyl transferase subunit beta: accD (ACEPPP_06295); acetyl-CoA carboxylase biotin carboxyl carrier protein: accB (ACEPPP_10490).
- Acetate <=> Acetyl-CoA. ATP + Acetate + CoA <=> AMP + Diphosphate + Acetyl-CoA (R00235, EC 6.2.1.1). Catalysed by acetyl-CoA synthetase: acs (ACEPPP_12755).
- Malonyl-CoA <=> Dodecanoyl-[acyl-carrier protein]. Malonyl-CoA + Acetyl-CoA <=> Dodecanoyl-[acyl-carrier protein] (R11671). Catalysed by [acyl-carrier-protein] S-malonyltransferase: fabD.
- L-Aspartate <=> Oxaloacetate. L-Aspartate + 2-Oxoglutarate <=> Oxaloacetate + L-Glutamate (R00355, EC 2.6.1.1). Catalysed by aspartate aminotransferase: ACEPPP_00610.
- Phosphoenolpyruvate + Glycerone <=> Pyruvate + Glycerone phosphate (R01012, EC 2.7.1.121). Catalysed by phosphoenolpyruvate---glycerone phosphotransferase subunit DhaK: dhaK (ACEPPP_12570).
- Pyruvate <=> Acetyl-CoA. Pyruvate + CoA + NAD+ <=> Acetyl-CoA + CO2 + NADH + H+ (R00209, EC 1.2.1.104). Catalysed by pyruvate dehydrogenase E1 component: aceE (ACEPPP_02785); dihydrolipoyl dehydrogenase: lpdA; pyruvate dehydrogenase E2 component (dihydrolipoyllysine-residue acetyltransferase): ACEPPP_02780.
- Pyruvate <=> Acetyl-CoA. 2 Reduced ferredoxin + Acetyl-CoA + CO2 + 2 H+ <=> 2 Oxidized ferredoxin + Pyruvate + CoA (R01196, EC 1.2.7.1). Catalysed by pyruvate-ferredoxin/flavodoxin oxidoreductase: nifJ (ACEPPP_13335).
- L-Tyrosine <=> 3-(4-Hydroxyphenyl)pyruvate. L-Tyrosine + 2-Oxoglutarate <=> 3-(4-Hydroxyphenyl)pyruvate + L-Glutamate (R00734, EC 2.6.1.1, 2.6.1.9). Catalysed by aspartate aminotransferase: ACEPPP_00610; histidinol-phosphate aminotransferase: hisC.
- Dimethylallyl diphosphate <=> tRNA containing 6-isopentenyladenosine. Dimethylallyl diphosphate + tRNA adenine <=> Diphosphate + tRNA containing 6-isopentenyladenosine (R01122, EC 2.5.1.75). Catalysed by tRNA dimethylallyltransferase: miaA (ACEPPP_07565).
- Dimethylallyl diphosphate <=> 1-Hydroxy-2-methyl-2-butenyl 4-diphosphate. Dimethylallyl diphosphate + 2 Oxidized ferredoxin + H2O <=> 1-Hydroxy-2-methyl-2-butenyl 4-diphosphate + 2 Reduced ferredoxin + 2 H+ (R08210, EC 1.17.7.4). Catalysed by 4-hydroxy-3-methylbut-2-en-1-yl diphosphate reductase: ispH.
- Menaquinone <=> Menaquinol. Menaquinone + H+ + NADH <=> Menaquinol + NAD+ (R02964, EC 1.6.5.2). Catalysed by NAD(P)H dehydrogenase (quinone): wrbA (ACEPPP_15685).
- Phylloquinol <=> Phylloquinone. Phylloquinone + NADH + H+ <=> Phylloquinol + NAD+ (R03816, EC 1.6.5.2). Catalysed by NAD(P)H dehydrogenase (quinone): wrbA.
- L-Histidine <=> Histamine. L-Histidine <=> Histamine + CO2 (R01167, EC 4.1.1.22). Catalysed by histidine decarboxylase: ACEPPP_10035.
- 2-Oxoglutarate <=> Succinyl-CoA. 2-Oxoglutarate + CoA + NAD+ <=> Succinyl-CoA + CO2 + NADH + H+ (R08549, EC 1.2.1.105). Catalysed by dihydrolipoyl dehydrogenase: lpdA; 2-oxoglutarate dehydrogenase E2 component (dihydrolipoamide succinyltransferase): odhB (ACEPPP_01445).
- L-Glutamate <=> L-Glutamyl 5-phosphate. ATP + L-Glutamate <=> ADP + L-Glutamyl 5-phosphate (R00239, EC 2.7.2.11). Catalysed by glutamate 5-kinase: proB (ACEPPP_08950).
- L-Glutamate <=> N-Acetyl-L-glutamate. Acetyl-CoA + L-Glutamate <=> CoA + N-Acetyl-L-glutamate (R00259, EC 2.3.1.1). Catalysed by amino-acid N-acetyltransferase: argA (ACEPPP_01090).
- N-Acetyl-L-glutamate <=> N-Acetyl-L-glutamate 5-phosphate. ATP + N-Acetyl-L-glutamate <=> ADP + N-Acetyl-L-glutamate 5-phosphate (R02649, EC 2.7.2.8). Catalysed by acetylglutamate kinase: argB (ACEPPP_17170).
- Uroporphyrinogen I <=> Coproporphyrinogen I. Uroporphyrinogen I <=> Coproporphyrinogen I + 4 CO2 (R04972, EC 4.1.1.37). Catalysed by uroporphyrinogen decarboxylase: hemE.
- Heme <=> Heme O. Heme + H2O + trans,trans-Farnesyl diphosphate <=> Heme O + Diphosphate (R07411, EC 2.5.1.141). Catalysed by heme o synthase: cyoE (ACEPPP_09675).
- O-Phospho-L-serine <=> 3-Phosphonooxypyruvate. O-Phospho-L-serine + 2-Oxoglutarate <=> 3-Phosphonooxypyruvate + L-Glutamate (R04173, EC 2.6.1.52). Catalysed by phosphoserine aminotransferase: serC (ACEPPP_08345).
- L-Homocysteine <=> L-Methionine. 5-Methyltetrahydrofolate + L-Homocysteine <=> Tetrahydrofolate + L-Methionine (R00946, EC 2.1.1.13). Catalysed by 5-methyltetrahydrofolate--homocysteine methyltransferase: metH (ACEPPP_18530).
- 2-(2'-Methylthio)ethylmalic acid <=> 3-(2'-Methylthio)ethylmalic acid (R08620, EC 4.2.1.170). Catalysed by 3-isopropylmalate/(R)-2-methylmalate dehydratase large subunit: leuC.
- D-Glycerate <=> 2-Phospho-D-glycerate. D-Glycerate + ATP <=> 2-Phospho-D-glycerate + ADP (R08572, EC 2.7.1.165). Catalysed by glycerate 2-kinase: ACEPPP_17220.
- 2-Phospho-D-glycerate <=> Phosphoenolpyruvate. 2-Phospho-D-glycerate <=> Phosphoenolpyruvate + H2O (R00658, EC 4.2.1.11). Catalysed by enolase 1/2/3: eno (ACEPPP_17440).
- 2-Phospho-D-glycerate <=> 3-Phospho-D-glycerate (R01518, EC 5.4.2.12). Catalysed by 2,3-bisphosphoglycerate-independent phosphoglycerate mutase: gpmI (ACEPPP_11895).
- Ammonia <=> L-Glutamine. L-Glutamine + H2O <=> L-Glutamate + Ammonia (R00256, EC 6.3.5.5). Catalysed by carbamoyl-phosphate synthase large subunit: carB; carbamoyl-phosphate synthase small subunit: carA.
- L-Proline <=> (S)-1-Pyrroline-5-carboxylate. L-Proline + NAD+ <=> (S)-1-Pyrroline-5-carboxylate + NADH + H+ (R01248, EC 1.5.1.2). Catalysed by pyrroline-5-carboxylate reductase: proC (ACEPPP_17155).
- L-Proline <=> (S)-1-Pyrroline-5-carboxylate. L-Proline + NADP+ <=> (S)-1-Pyrroline-5-carboxylate + NADPH + H+ (R01251, EC 1.5.1.2). Catalysed by pyrroline-5-carboxylate reductase: proC.
- L-Proline <=> (S)-1-Pyrroline-5-carboxylate. L-Proline + Quinone <=> (S)-1-Pyrroline-5-carboxylate + Hydroquinone (R01253, EC 1.5.5.2). Catalysed by RHH-type transcriptional regulator, proline utilization regulon repressor / proline dehydrogenase / delta 1-pyrroline-5-carboxylate dehydrogenase: putA (ACEPPP_18690).
- ATP + Glycerol <=> ADP + sn-Glycerol 3-phosphate (R00847, EC 2.7.1.30). Catalysed by glycerol kinase: glpK (ACEPPP_18580).
- CDP-diacylglycerol <=> Phosphatidylserine. CDP-diacylglycerol + L-Serine <=> CMP + Phosphatidylserine (R01800, EC 2.7.8.8). Catalysed by CDP-diacylglycerol---serine O-phosphatidyltransferase: pssA (ACEPPP_04500).
- Phosphatidylserine <=> Phosphatidylethanolamine. Phosphatidylserine <=> Phosphatidylethanolamine + CO2 (R02055, EC 4.1.1.65). Catalysed by phosphatidylserine decarboxylase: asd (ACEPPP_07045).
- ADP <=> ATP. ATP + NDP <=> ADP + Nucleoside triphosphate (R00331, EC 2.7.4.6). Catalysed by nucleoside-diphosphate kinase: ndk (ACEPPP_17685).
- N-Acetyl-L-glutamate 5-semialdehyde <=> N-Acetyl-L-glutamate 5-phosphate. N-Acetyl-L-glutamate 5-semialdehyde + Orthophosphate + NADP+ <=> N-Acetyl-L-glutamate 5-phosphate + NADPH + H+ (R03443, EC 1.2.1.38). Catalysed by N-acetyl-gamma-glutamyl-phosphate reductase: argC (ACEPPP_09980).
- S-Adenosylmethioninamine + Putrescine <=> Spermidine. S-Adenosylmethioninamine + Putrescine <=> 5'-Methylthioadenosine + Spermidine (R01920, EC 2.5.1.16). Catalysed by spermidine synthase: speE (ACEPPP_14950).
- sn-Glycerol 3-phosphate <=> 1-Acyl-sn-glycerol 3-phosphate. Acyl phosphate + sn-Glycerol 3-phosphate <=> 1-Acyl-sn-glycerol 3-phosphate + Orthophosphate (R12241, EC 2.3.1.275). Catalysed by acyl phosphate:glycerol-3-phosphate acyltransferase: plsY (ACEPPP_12740).
- D-Ribulose 5-phosphate <=> D-Xylulose 5-phosphate (R01529, EC 5.1.3.1). Catalysed by ribulose-phosphate 3-epimerase: rpe (ACEPPP_12680).
- 2-Polyprenyl-6-methoxyphenol <=> 2-Polyprenyl-6-methoxy-1,4-benzoquinone. 2-Polyprenyl-6-methoxyphenol + Oxygen <=> 2-Polyprenyl-6-methoxy-1,4-benzoquinone + H2O (R08773, EC 1.14.13.-). Catalysed by 2-octaprenyl-6-methoxyphenol hydroxylase: ubiH.
- 2-Polyprenyl-6-methoxy-1,4-benzoquinone <=> 2-Polyprenyl-3-methyl-6-methoxy-1,4-benzoquinone. 2-Polyprenyl-6-methoxy-1,4-benzoquinone + S-Adenosyl-L-methionine <=> 2-Polyprenyl-3-methyl-6-methoxy-1,4-benzoquinone + S-Adenosyl-L-homocysteine (R08774). Catalysed by demethylmenaquinone methyltransferase / 2-methoxy-6-polyprenyl-1,4-benzoquinol methylase: ubiE.
- D-Fructose 1,6-bisphosphate <=> Glycerone phosphate + D-Glyceraldehyde 3-phosphate (R01068, EC 4.1.2.13). Catalysed by fructose-bisphosphate aldolase, class II: fba (ACEPPP_05210), fbaA (ACEPPP_12610).
- D-Glyceraldehyde 3-phosphate <=> Glycerone phosphate (R01015, EC 5.3.1.1). Catalysed by triosephosphate isomerase (TIM): tpiA (ACEPPP_01800).
- D-Glyceraldehyde 3-phosphate <=> 3-Phospho-D-glyceroyl phosphate. D-Glyceraldehyde 3-phosphate + Orthophosphate + NAD+ <=> 3-Phospho-D-glyceroyl phosphate + NADH + H+ (R01061, EC 1.2.1.12). Catalysed by glyceraldehyde 3-phosphate dehydrogenase (phosphorylating): gap (ACEPPP_11150).
- D-Glyceraldehyde 3-phosphate + D-Fructose 6-phosphate <=> D-Erythrose 4-phosphate + D-Xylulose 5-phosphate. D-Fructose 6-phosphate + D-Glyceraldehyde 3-phosphate <=> D-Erythrose 4-phosphate + D-Xylulose 5-phosphate (R01067, EC 2.2.1.1). Catalysed by transketolase: tkt (ACEPPP_12590).
- D-Glyceraldehyde 3-phosphate + Sedoheptulose 7-phosphate <=> D-Xylulose 5-phosphate + D-Ribose 5-phosphate. Sedoheptulose 7-phosphate + D-Glyceraldehyde 3-phosphate <=> D-Ribose 5-phosphate + D-Xylulose 5-phosphate (R01641, EC 2.2.1.1). Catalysed by transketolase: tkt.
- D-Ribose 5-phosphate <=> D-Ribulose 5-phosphate (R01056, EC 5.3.1.6). Catalysed by ribose 5-phosphate isomerase A: rpiA (ACEPPP_00115), rpiA (ACEPPP_07085).
- D-Fructose 6-phosphate <=> D-Fructose 1,6-bisphosphate. D-Fructose 1,6-bisphosphate + H2O <=> D-Fructose 6-phosphate + Orthophosphate (R00762, EC 3.1.3.11). Catalysed by fructose-1,6-bisphosphatase I: ACEPPP_08275.
- 2-Oxoadipate <=> Glutaryl-CoA. 2-Oxoadipate + CoA + NAD+ <=> Glutaryl-CoA + CO2 + NADH + H+ (R01933, EC 1.2.1.-). Catalysed by dihydrolipoyl dehydrogenase: lpdA; 2-oxoglutarate dehydrogenase E2 component (dihydrolipoamide succinyltransferase): odhB.
- Indole <=> L-Tryptophan. L-Serine + Indole <=> L-Tryptophan + H2O (R00674, EC 4.2.1.20). Catalysed by tryptophan synthase alpha chain: trpA.
- S-Adenosyl-L-methionine <=> S-Adenosylmethioninamine. S-Adenosyl-L-methionine + H+ <=> S-Adenosylmethioninamine + CO2 (R00178, EC 4.1.1.50). Catalysed by S-adenosylmethionine decarboxylase: speD (ACEPPP_08480).
- L-Arginine <=> Agmatine. L-Arginine <=> Agmatine + CO2 (R00566, EC 4.1.1.19). Catalysed by arginine decarboxylase: speA (ACEPPP_14945).
- Isocitrate <=> Oxalosuccinate. Isocitrate + NADP+ <=> Oxalosuccinate + NADPH + H+ (R01899, EC 1.1.1.42). Catalysed by isocitrate dehydrogenase: icd (ACEPPP_00130).
- Oxalosuccinate <=> 2-Oxoglutarate. Oxalosuccinate <=> 2-Oxoglutarate + CO2 (R00268, EC 1.1.1.42). Catalysed by isocitrate dehydrogenase: icd.
- alpha-D-Glucose 6-phosphate <=> beta-D-Glucose 6-phosphate (R02739, EC 5.3.1.9). Catalysed by glucose-6-phosphate isomerase: ACEPPP_19190.
- beta-D-Glucose 6-phosphate <=> D-Glucono-1,5-lactone 6-phosphate. beta-D-Glucose 6-phosphate + NADP+ <=> D-Glucono-1,5-lactone 6-phosphate + NADPH + H+ (R02736, EC 1.1.1.363, 1.1.1.49). Catalysed by glucose-6-phosphate 1-dehydrogenase: zwf (ACEPPP_03135), zwf (ACEPPP_08500), zwf (ACEPPP_10055).
- D-Glucono-1,5-lactone 6-phosphate <=> 6-Phospho-D-gluconate. D-Glucono-1,5-lactone 6-phosphate + H2O <=> 6-Phospho-D-gluconate (R02035, EC 3.1.1.31). Catalysed by 6-phosphogluconolactonase: pgl (ACEPPP_10050).
- 6-Phospho-D-gluconate <=> D-Ribulose 5-phosphate. 6-Phospho-D-gluconate + NADP+ <=> D-Ribulose 5-phosphate + CO2 + NADPH + H+ (R01528, EC 1.1.1.44). Catalysed by 6-phosphogluconate dehydrogenase: gnd (ACEPPP_10060).
- 6-Phospho-D-gluconate <=> D-Ribulose 5-phosphate. 6-Phospho-D-gluconate + NAD+ <=> D-Ribulose 5-phosphate + CO2 + NADH + H+ (R10221, EC 1.1.1.343). Catalysed by 6-phosphogluconate dehydrogenase: gnd.
- beta-D-Glucose 6-phosphate <=> D-Glucono-1,5-lactone 6-phosphate. beta-D-Glucose 6-phosphate + NAD+ <=> D-Glucono-1,5-lactone 6-phosphate + NADH + H+ (R10907, EC 1.1.1.363). Catalysed by glucose-6-phosphate 1-dehydrogenase: zwf.
- alpha-D-Glucose 6-phosphate <=> beta-D-Fructose 6-phosphate (R02740, EC 5.3.1.9). Catalysed by glucose-6-phosphate isomerase: ACEPPP_19190.
- alpha-D-Glucose 6-phosphate <=> D-Fructose 6-phosphate (R13199, EC 5.3.1.9). Catalysed by glucose-6-phosphate isomerase: ACEPPP_19190.
- D-Glucose 6-phosphate <=> D-Glucose. ATP + D-Glucose <=> ADP + D-Glucose 6-phosphate (R00299, EC 2.7.1.2). Catalysed by glucokinase: glk (ACEPPP_02815).
- D-Glucose 6-phosphate <=> D-Fructose 6-phosphate (R00771, EC 5.3.1.9). Catalysed by glucose-6-phosphate isomerase: ACEPPP_19190.
- Starch <=> D-Glucose 1-phosphate. Starch + Orthophosphate <=> Amylose + D-Glucose 1-phosphate (R02111, EC 2.4.1.1). Catalysed by glycogen phosphorylase: ACEPPP_19185; 4-alpha-glucanotransferase: malQ (ACEPPP_18820).
- Starch <=> Maltose + Dextrin. Starch <=> Dextrin + Maltose (R02112, EC 3.2.1.1). Catalysed by maltose alpha-D-glucosyltransferase / alpha-amylase: treS (ACEPPP_03435).
- Maltodextrin <=> Maltose. Maltodextrin + H2O <=> Maltose (R11262, EC 3.2.1.1). Catalysed by maltose alpha-D-glucosyltransferase / alpha-amylase: treS.
- Succinate <=> Succinyl-CoA. ATP + Succinate + CoA <=> ADP + Orthophosphate + Succinyl-CoA (R00405, EC 6.2.1.5). Catalysed by succinyl-CoA synthetase alpha subunit: sucD (ACEPPP_11860); succinyl-CoA synthetase beta subunit: sucC (ACEPPP_11855).
- Succinate <=> Fumarate. Quinone + Succinate <=> Hydroquinone + Fumarate (R02164, EC 1.3.5.1). Catalysed by succinate dehydrogenase flavoprotein subunit: sdhA (ACEPPP_18915); succinate dehydrogenase cytochrome b subunit: sdhC (ACEPPP_18905); succinate dehydrogenase membrane anchor subunit: sdhD (ACEPPP_18910).
- Fe-coproporphyrin III <=> Coproporphyrin III. Fe-coproporphyrin III + 2 H+ <=> Coproporphyrin III + Fe2+ (R11329, EC 4.99.1.9). Catalysed by protoporphyrin/coproporphyrin ferrochelatase: hemH.
- Aminofructose 6-phosphate <=> Iminoerythrose 4-phosphate. Aminofructose 6-phosphate + D-Ribose 5-phosphate <=> Iminoerythrose 4-phosphate + Sedoheptulose 7-phosphate (R06590, EC 2.2.1.1). Catalysed by transketolase: tkt.
- AMP <=> ADP. ATP + AMP <=> 2 ADP (R00127, EC 2.7.4.3). Catalysed by adenylate kinase: adk (ACEPPP_04685).
- IMP <=> 1-(5'-Phosphoribosyl)-5-formamido-4-imidazolecarboxamide. IMP + H2O <=> 1-(5'-Phosphoribosyl)-5-formamido-4-imidazolecarboxamide (R01127, EC 3.5.4.10). Catalysed by phosphoribosylaminoimidazolecarboxamide formyltransferase / IMP cyclohydrolase: purH (ACEPPP_10445).
- IMP <=> Xanthosine 5'-phosphate. IMP + NAD+ + H2O <=> Xanthosine 5'-phosphate + NADH + H+ (R01130, EC 1.1.1.205). Catalysed by IMP dehydrogenase: guaB (ACEPPP_07445).
- Xanthosine 5'-phosphate <=> Xanthosine. Xanthosine 5'-phosphate + H2O <=> Xanthosine + Orthophosphate (R02719, EC 3.1.3.5). Catalysed by 5'/3'-nucleotidase: surE (ACEPPP_04700).
- Sulfate <=> Adenylyl sulfate. ATP + Sulfate <=> Diphosphate + Adenylyl sulfate (R00529, EC 2.7.7.4). Catalysed by sulfate adenylyltransferase subunit 1: cysN (ACEPPP_15735); sulfate adenylyltransferase subunit 2: cysD (ACEPPP_15745).
- 5-Phosphoribosylamine <=> 5-Phospho-alpha-D-ribose 1-diphosphate. 5-Phosphoribosylamine + Diphosphate + L-Glutamate <=> L-Glutamine + 5-Phospho-alpha-D-ribose 1-diphosphate + H2O (R01072, EC 2.4.2.14). Catalysed by amidophosphoribosyltransferase: purF (ACEPPP_06315).
- beta-D-Glucose <=> beta-D-Glucose 6-phosphate. ATP + beta-D-Glucose <=> ADP + beta-D-Glucose 6-phosphate (R01600, EC 2.7.1.2). Catalysed by glucokinase: glk.
- alpha-D-Glucose <=> alpha-D-Glucose 6-phosphate. ATP + alpha-D-Glucose <=> ADP + alpha-D-Glucose 6-phosphate (R01786, EC 2.7.1.2). Catalysed by glucokinase: glk.
- 5-Phosphoribosylamine <=> 5'-Phosphoribosylglycinamide. ATP + 5-Phosphoribosylamine + Glycine <=> ADP + Orthophosphate + 5'-Phosphoribosylglycinamide (R04144, EC 6.3.4.13). Catalysed by phosphoribosylamine---glycine ligase: purD (ACEPPP_10440).
- 5'-Phosphoribosyl-N-formylglycinamide <=> 2-(Formamido)-N1-(5'-phosphoribosyl)acetamidine. ATP + 5'-Phosphoribosyl-N-formylglycinamide + L-Glutamine + H2O <=> ADP + Orthophosphate + 2-(Formamido)-N1-(5'-phosphoribosyl)acetamidine + L-Glutamate (R04463, EC 6.3.5.3). Catalysed by phosphoribosylformylglycinamidine synthase: purL (ACEPPP_01385).
- 2-(Formamido)-N1-(5'-phosphoribosyl)acetamidine <=> Aminoimidazole ribotide. ATP + 2-(Formamido)-N1-(5'-phosphoribosyl)acetamidine <=> ADP + Orthophosphate + Aminoimidazole ribotide (R04208, EC 6.3.3.1). Catalysed by phosphoribosylformylglycinamidine cyclo-ligase: purM (ACEPPP_12525).
- 5-Carboxyamino-1-(5-phospho-D-ribosyl)imidazole <=> 1-(5-Phospho-D-ribosyl)-5-amino-4-imidazolecarboxylate (R07405, EC 5.4.99.18). Catalysed by 5-(carboxyamino)imidazole ribonucleotide mutase: purE (ACEPPP_07590).
- 1-(5'-Phosphoribosyl)-5-amino-4-(N-succinocarboxamide)-imidazole <=> 1-(5'-Phosphoribosyl)-5-amino-4-imidazolecarboxamide. 1-(5'-Phosphoribosyl)-5-amino-4-(N-succinocarboxamide)-imidazole <=> Fumarate + 1-(5'-Phosphoribosyl)-5-amino-4-imidazolecarboxamide (R04559, EC 4.3.2.2). Catalysed by adenylosuccinate lyase: purB (ACEPPP_14270).
- 1-(5'-Phosphoribosyl)-5-amino-4-imidazolecarboxamide <=> 1-(5'-Phosphoribosyl)-5-formamido-4-imidazolecarboxamide. 10-Formyltetrahydrofolate + 1-(5'-Phosphoribosyl)-5-amino-4-imidazolecarboxamide <=> Tetrahydrofolate + 1-(5'-Phosphoribosyl)-5-formamido-4-imidazolecarboxamide (R04560, EC 2.1.2.3). Catalysed by phosphoribosylaminoimidazolecarboxamide formyltransferase / IMP cyclohydrolase: purH.
- 2-Octaprenyl-6-methoxy-1,4-benzoquinone <=> 2-Octaprenyl-3-methyl-6-methoxy-1,4-benzoquinone. 2-Octaprenyl-6-methoxy-1,4-benzoquinone + S-Adenosyl-L-methionine <=> 2-Octaprenyl-3-methyl-6-methoxy-1,4-benzoquinone + S-Adenosyl-L-homocysteine (R04990). Catalysed by demethylmenaquinone methyltransferase / 2-methoxy-6-polyprenyl-1,4-benzoquinol methylase: ubiE.
- 2-Octaprenyl-3-methyl-5-hydroxy-6-methoxy-1,4-benzoquinone <=> Ubiquinone-8. 2-Octaprenyl-3-methyl-5-hydroxy-6-methoxy-1,4-benzoquinone + S-Adenosyl-L-methionine <=> Ubiquinone-8 + S-Adenosyl-L-homocysteine (R05614, EC 2.1.1.64). Catalysed by 2-polyprenyl-6-hydroxyphenyl methylase / 3-demethylubiquinone-9 3-methyltransferase: ubiG.
- Diplopterol <=> Squalene. Squalene + H2O <=> Diplopterol (R07323, EC 4.2.1.129). Catalysed by squalene-hopene/tetraprenyl-beta-curcumene cyclase: shc (ACEPPP_03405), shc (ACEPPP_03880).
- UDP-glucose <=> D-Glucose 1-phosphate. UTP + D-Glucose 1-phosphate <=> Diphosphate + UDP-glucose (R00289, EC 2.7.7.9). Catalysed by UTP--glucose-1-phosphate uridylyltransferase: galU (ACEPPP_16310).
- Enzyme N6-(dihydrolipoyl)lysine + NAD+ <=> Enzyme N6-(lipoyl)lysine + NADH + H+ (R07618, EC 1.8.1.4). Catalysed by dihydrolipoyl dehydrogenase: lpdA.

Other genes on the map
- ppdK (ACEPPP_15435): pyruvate, phosphate dikinase [K01006; EC 2.7.9.1]
- plsX (ACEPPP_04940): phosphate acyltransferase [K03621; EC 2.3.1.274]

Modules complete in this genome
- Valine/isoleucine biosynthesis, pyruvate => valine / 2-oxobutanoate => isoleucine (M00019)
- Cysteine biosynthesis, serine => cysteine (M00021)
- Shikimate pathway, phosphoenolpyruvate + erythrose-4P => chorismate (M00022)
- Tryptophan biosynthesis, chorismate => tryptophan (M00023)
- Histidine biosynthesis, PRPP => histidine (M00026)
- Pantothenate biosynthesis, valine/L-aspartate => pantothenate (M00119)
- Heme biosynthesis, plants and bacteria, glutamate => heme (M00121)
- Trehalose biosynthesis, D-glucose-1P => trehalose (M00565)
- Leucine biosynthesis, 2-oxoisovalerate => 2-oxoisocaproate (M00432)
- dTDP-L-Rha biosynthesis, Glc-1P => dTDP-L-Rha (M00793)
